Bifidobacterium_longum_MODEL (pavan-kumar-s/community_modelling): Fatty acid biosynthesis
Organism: Bifidobacterium longum
26 reactions and 7 genes.
The model file names no subsystems; reactions are grouped by the subsystem or pathway that their identifiers have in BiGG, VMH, KEGG or MetaCyc, so a group may be only a fragment of its pathway.

reaction | equation | compartment | EC | gene rule | PMID
rxn05353_c0: Butyryl-[acyl-carrier protein]:malonyl-CoA C-acyltransferase(decarboxylating, oxoacyl- and enoyl-reducing and thioester-hydrolysing) | NADPH + 2 H+ + But-2-enoyl-[acyl-carrier protein] => NADP + Butyryl-ACP | cytosol | 1.3.1.10 | Bifidobacterium_longum.CDS.1635 | -
rxn05346_c0: butyryl-[acyl-carrier protein]:malonyl-[acyl-carrier-protein] C-acyltransferase (decarboxylating) | Butyryl-ACP + Malonyl-acyl-carrierprotein- => CO2 + 3-Oxohexanoyl-[acp] + ACP | cytosol | 2.3.1.180, 2.3.1.179, 2.3.1.85, 2.3.1.41, 2.3.1.86 | Bifidobacterium_longum.CDS.1635 | -
rxn05337_c0: (3R)-3-Hydroxyhexanoyl-[acyl-carrier-protein]:NADP+ oxidoreductase | NADP + D-3-Hydroxyhexanoyl-[acp] <=> NADPH + 3-Oxohexanoyl-[acp] | cytosol | 2.3.1.86, 2.3.1.85, 1.1.1.100 | Bifidobacterium_longum.CDS.1635 | -
rxn05349_c0: acetyl-CoA:[acyl-carrier-protein] S-acetyltransferase | Acetyl-CoA + ACP <=> CoA + Acetyl-ACP | cytosol | 2.3.1.180, 2.3.1.179, 2.3.1.85, 2.3.1.86, 2.3.1.38 | Bifidobacterium_longum.CDS.1635 | -
rxn05347_c0: Acyl-[acyl-carrier-protein]:malonyl-[acyl-carrier-protein] C-acyltransferase (decarboxylating) | Malonyl-acyl-carrierprotein- + Acetyl-ACP => CO2 + Acetoacetyl-ACP + ACP | cytosol | 2.3.1.180, 2.3.1.179, 2.3.1.85, 2.3.1.41, 2.3.1.86 | Bifidobacterium_longum.CDS.1635 | -
rxn05339_c0: (3R)-3-Hydroxybutanoyl-[acyl-carrier protein]:NADP+ oxidoreductase | NADP + (R)-3-Hydroxybutanoyl-[acyl-carrier protein] <=> NADPH + Acetoacetyl-ACP | cytosol | 2.3.1.86, 2.3.1.85, 1.1.1.100 | Bifidobacterium_longum.CDS.1635 | -
rxn05465_c0: Malonyl-CoA:[acyl-carrier-protein] S-malonyltransferase | H+ + Malonyl-CoA + ACP => Malonyl-acyl-carrierprotein- + CoA | cytosol | 2.3.1.86, 2.3.1.85, 2.3.1.39 | - | -
rxn05350_c0: hexanoyl-[acyl-carrier protein]:malonyl-[acyl-carrier-protein] C-acyltransferase (decarboxylating) | H+ + Hexanoyl-ACP + Malonyl-acyl-carrierprotein- => CO2 + 3-oxooctanoyl-acp + ACP | cytosol | 2.3.1.180, 2.3.1.179, 2.3.1.85, 2.3.1.41, 2.3.1.86 | Bifidobacterium_longum.CDS.1635 | -
rxn05341_c0: (3R)-3-Hydroxyoctanoyl-[acyl-carrier-protein]:NADP+ oxidoreductase | NADP + (R)-3-Hydroxyoctanoyl-[acyl-carrier protein] <=> NADPH + H+ + 3-oxooctanoyl-acp | cytosol | 2.3.1.86, 2.3.1.85, 1.1.1.100 | Bifidobacterium_longum.CDS.1635 | -
rxn05348_c0: Decanoyl-[acyl-carrier protein]:malonyl-[acyl-carrier-protein] C-acyltransferase (decarboxylating) | Decanoyl-ACP + Malonyl-acyl-carrierprotein- => CO2 + 3-oxododecanoyl-acp + ACP | cytosol | 2.3.1.180, 2.3.1.179, 2.3.1.85, 2.3.1.41, 2.3.1.86 | Bifidobacterium_longum.CDS.1635 | -
rxn05340_c0: (3R)-3-Hydroxydodecanoyl-[acyl-carrier-protein]:NADP+ oxidoreductase | NADP + D-3-Hydroxydodecanoyl-[acp] <=> NADPH + 3-oxododecanoyl-acp | cytosol | 2.3.1.86, 2.3.1.85, 1.1.1.100 | Bifidobacterium_longum.CDS.1635 | -
rxn05345_c0: dodecanoyl-[acyl-carrier-protein]:malonyl-[acyl-carrier-protein] C-acyltransferase (decarboxylating) | Dodecanoyl-ACP + Malonyl-acyl-carrierprotein- => CO2 + 3-oxotetradecanoyl-acp + ACP | cytosol | 2.3.1.180, 2.3.1.179, 2.3.1.85, 2.3.1.41, 2.3.1.86 | Bifidobacterium_longum.CDS.1635 | -
rxn05342_c0: (3R)-3-Hydroxytetradecanoyl-[acyl-carrier-protein]:NADP+ oxidoreductase | NADP + HMA <=> NADPH + 3-oxotetradecanoyl-acp | cytosol | 2.3.1.86, 2.3.1.85, 1.1.1.100 | Bifidobacterium_longum.CDS.1635 | -
rxn05344_c0: Tetradecanoyl-[acyl-carrier protein]:malonyl-[acyl-carrier-protein] C-acyltransferase (decarboxylating) | Myristoyl-ACP + Malonyl-acyl-carrierprotein- => CO2 + 3-oxohexadecanoyl-acp + ACP | cytosol | 2.3.1.180, 2.3.1.179, 2.3.1.85, 2.3.1.41, 2.3.1.86 | Bifidobacterium_longum.CDS.1635 | -
rxn05336_c0: (3R)-3-Hydroxypalmitoyl-[acyl-carrier-protein]:NADP+ oxidoreductase | NADP + R-3-hydroxypalmitoyl-acyl-carrierprotein- <=> NADPH + 3-oxohexadecanoyl-acp | cytosol | 2.3.1.86, 2.3.1.85, 1.1.1.100 | Bifidobacterium_longum.CDS.1635 | -
rxn05343_c0: Octanoyl-[acyl-carrier protein]:malonyl-[acyl-carrier-protein] C-acyltransferase (decarboxylating) | Octanoyl-ACP + Malonyl-acyl-carrierprotein- => CO2 + 3-oxodecanoyl-acp + ACP | cytosol | 2.3.1.180, 2.3.1.179, 2.3.1.85, 2.3.1.41, 2.3.1.86 | Bifidobacterium_longum.CDS.1635 | -
rxn05338_c0: (3R)-3-Hydroxydecanoyl-[acyl-carrier-protein]:NADP+ oxidoreductase | NADP + (R)-3-Hydroxydecanoyl-[acyl-carrier protein] <=> NADPH + H+ + 3-oxodecanoyl-acp | cytosol | 2.3.1.86, 2.3.1.85, 1.1.1.100 | Bifidobacterium_longum.CDS.1635 | -
rxn06672_c0: biotin-carboxyl-carrier-protein:carbon-dioxide ligase (ADP-forming) | ATP + H2CO3 + Holo-[carboxylase] => ADP + Phosphate + H+ + Carboxybiotin-carboxyl-carrier protein | cytosol | 6.3.4.14 | Bifidobacterium_longum.CDS.1637 | -
rxn05351_c0: Tetradecanoyl-[acyl-carrier protein]:malonyl-CoA C-acyltransferase(decarboxylating, oxoacyl- and enoyl-reducing and thioester-hydrolysing) | NADPH + 2 H+ + (2E)-Tetradecenoyl-[acp] => NADP + Myristoyl-ACP | cytosol | 2.3.1.85, 1.3.1.10 | Bifidobacterium_longum.CDS.1635 | -
rxn05356_c0: Decanoyl-[acyl-carrier protein]:malonyl-CoA C-acyltransferase(decarboxylating, oxoacyl- and enoyl-reducing and thioester-hydrolysing) | NADPH + 2 H+ + (2E)-Decenoyl-[acp] => NADP + Decanoyl-ACP | cytosol | 2.3.1.85, 1.3.1.10 | Bifidobacterium_longum.CDS.1635 | -
rxn05357_c0: Hexanoyl-[acyl-carrier protein]:oxoacyl- and enoyl-reducing and thioester-hydrolysing) | NADPH + H+ + (2E)-Hexenoyl-[acp] => NADP + Hexanoyl-ACP | cytosol | 2.3.1.85, 1.3.1.10, 1.3.1.39 | Bifidobacterium_longum.CDS.1635 | -
rxn00947_c0: Palmitate:CoA ligase (AMP-forming) | ATP + CoA + Palmitate => PPi + AMP + H+ + Palmitoyl-CoA | cytosol | 6.2.1.3 | Bifidobacterium_longum.CDS.1770 and Bifidobacterium_longum.CDS.471 and Bifidobacterium_longum.CDS.1418 and Bifidobacterium_longum.CDS.906 | -
rxn05354_c0: Hexadecanoyl-[acyl-carrier protein:malonyl-CoA C-acyltransferase(decarboxylating, oxoacyl- and enoyl-reducing and thioester-hydrolysing) | NADPH + H+ + (2E)-Hexadecenoyl-[acp] => NADP + hexadecanoyl-acp | cytosol | 2.3.1.85, 1.3.1.10 | Bifidobacterium_longum.CDS.1635 | -
rxn00533_c0: Acetyl-CoA:carbon-dioxide ligase (ADP-forming) | ATP + Acetyl-CoA + H2CO3 => ADP + Phosphate + H+ + Malonyl-CoA | cytosol | 6.4.1.2 | Bifidobacterium_longum.CDS.1636 or Bifidobacterium_longum.CDS.1636 | -
rxn05355_c0: Dodecanoyl-[acyl-carrier protein]: malonyl-CoA C-acyltransferase(decarboxylating, oxoacyl- and enoyl-reducing and thioester-hydrolysing) | NADPH + 2 H+ + (2E)-Dodecenoyl-[acp] => NADP + Dodecanoyl-ACP | cytosol | 2.3.1.86, 2.3.1.85, 1.3.1.10, 1.3.1.39 | Bifidobacterium_longum.CDS.1635 | -
rxn05352_c0: Octanoyl-[acyl-carrier protein]:malonyl-CoA C-acyltransferase(decarboxylating, oxoacyl- and enoyl-reducing and thioester-hydrolysing) | NADPH + H+ + (2E)-Octenoyl-[acp] => NADP + Octanoyl-ACP | cytosol | 2.3.1.85, 1.3.1.10, 1.3.1.39 | Bifidobacterium_longum.CDS.1635 | -